Fructose and mannose metabolism in Agathobacter rectalis M104/1
Subsystem of 657317.3 (emmamglass/PATHGENN), a genome-scale metabolic model of Agathobacter rectalis M104/1. It holds 11 reactions and 23 genes.
The model file names no subsystems; reactions are grouped by the subsystem or pathway that their identifiers have in BiGG, VMH, KEGG or MetaCyc, so a group may be only a fragment of its pathway.
The model names genes by KEGG entries, such as bbag:E1O_12680. These are probably homologs, not this organism's own genes.

1. D-Mannose 6-phosphate 1,6-phosphomutase (rxn32754_c), EC 5.4.2.8
   D-Mannose1-phosphate <=> D-mannose-6-phosphate  (cytosol)
   Genes: bbag:E1O_12680

2. Protein-N(pai)-phosphohistidine:sugar N(pai)-phosphotransferase (rxn15351_c), EC 2.7.1.69
   beta-D-Mannose + Protein N-pros-phosphohistidine <=> D-mannose-6-phosphate + Protein histidine  (cytosol)
   Genes: bcl:ABC4073 or cpas:Clopa_3925 or stm:STM0575 or lzh:D1B17_12095 or eav:EH197_13630

3. Protein-N(pai)-phosphohistidine:sugar N(pai)-phosphotransferase (rxn06348_c), EC 2.7.1.69
   Protein N-pros-phosphohistidine + D-Fructose <=> D-fructose-1-phosphate + Protein histidine  (cytosol)
   Genes: era:ERE_01770 or hoh:Hoch_6047 or tto:Thethe_01704

4. D-Fructose 1-phosphate D-glyceraldehyde-3-phosphate-lyase (rxn38459_c), EC 4.1.2.13
   D-fructose-1-phosphate <=> D-Glyceraldehyde + Glycerone-phosphate  (cytosol)
   Genes: htl:HPTL_0834 or ert:EUR_03210

5. Fructose-1-Phosphate Kinase (rxn30019_c), EC 2.7.1.56
   ATP + D-fructose-1-phosphate <=> ADP + H+ + D-fructose-1,6-bisphosphate  (cytosol)
   Genes: era:ERE_01760

6. Protein-N(pai)-phosphohistidine:sugar N(pai)-phosphotransferase (rxn06224_c), EC 2.7.1.69
   D-Mannitol + Protein N-pros-phosphohistidine <=> 1-O-phosphonato-D-mannitol + Protein histidine  (cytosol)
   Genes: dat:HRM2_08670

7. D-Allose-6-Phosphate Aldose-Ketose-Isomerase (rxn08113_c), EC 5.3.1.-
   D-Allose 6-phosphate <=> Allulose 6-phosphate  (cytosol)
   Genes: pcay:FRD00_24375 or ere:EUBREC_1432 or acac:EYQ97_15130

8. Mannose-1-Phosphate Guanylyltransferase (rxn33633_c), EC 2.7.7.13
   GTP + D-Mannose1-phosphate => PPi + GDP-mannose  (cytosol)
   Genes: ful:C4N20_04100

9. D-Glucitol:NAD+ 2-oxidoreductase (rxn00634_c), EC 1.1.1.124, 1.1.1.138, 1.1.1.14
   NAD + Sorbitol <=> NADH + H+ + D-Fructose  (cytosol)
   Genes: ert:EUR_10430

10. ATP:D-fructose 6-phosphotransferase (rxn32658_c), EC 2.7.1.1, 2.7.1.4
   ATP + D-Fructose <=> 6-O-phosphonato-beta-D-fructofuranose + ADP + H+  (cytosol)
   Genes: era:ERE_17280 or era:ERE_03900 or era:ERE_04660

11. Diphosphate:Beta-D-Fructose-6-Phosphate 1-Phosphotransferase (rxn15298_c), EC 2.7.1.90
   PPi + 6-O-phosphonato-beta-D-fructofuranose <=> 1,6-di-O-phosphonato-beta-D-fructofuranose + Phosphate + H+  (cytosol)
   Genes: era:ERE_05110 or era:ERE_06040